Mus musculus (SchroederLabWSU/ecMMU1868-TPS): Drug metabolism (part 7 of 12)
Organism: Mus musculus
1421 reactions and 65 genes.

reaction | equation | compartment | EC | gene rule | PMID
Oxidation of simvastatin to 6-exomethylene lactone form | Proton [endoplasmic_reticulum] + Nicotinamide Adenine Dinucleotide Phosphate - Reduced [endoplasmic_reticulum] + Oxygen [endoplasmic_reticulum] + 0.228801 prot_A0A0G2JE14 [cytoplasm] + simvastatin lactone form [endoplasmic_reticulum] -> 6'-exomethylene-simvastatin-lactone form [endoplasmic_reticulum] + 2 Water [endoplasmic_reticulum] + Nicotinamide Adenine Dinucleotide Phosphate [endoplasmic_reticulum] | several | - | Cyp3a59 | -
Oxidation of simvastatin to 6-exomethylene lactone form | Proton [endoplasmic_reticulum] + Nicotinamide Adenine Dinucleotide Phosphate - Reduced [endoplasmic_reticulum] + Oxygen [endoplasmic_reticulum] + 1.23229 prot_D3YYZ0 [cytoplasm] + simvastatin lactone form [endoplasmic_reticulum] -> 6'-exomethylene-simvastatin-lactone form [endoplasmic_reticulum] + 2 Water [endoplasmic_reticulum] + Nicotinamide Adenine Dinucleotide Phosphate [endoplasmic_reticulum] | several | - | Cyp3a57 | -
Oxidation of simvastatin to 6-exomethylene lactone form | Proton [endoplasmic_reticulum] + Nicotinamide Adenine Dinucleotide Phosphate - Reduced [endoplasmic_reticulum] + Oxygen [endoplasmic_reticulum] + 0.224103 prot_Q9JMA7 [cytoplasm] + simvastatin lactone form [endoplasmic_reticulum] -> 6'-exomethylene-simvastatin-lactone form [endoplasmic_reticulum] + 2 Water [endoplasmic_reticulum] + Nicotinamide Adenine Dinucleotide Phosphate [endoplasmic_reticulum] | several | - | Cyp3a41b | -
Oxidation of simvastatin to 6-exomethylene lactone form | Proton [endoplasmic_reticulum] + Nicotinamide Adenine Dinucleotide Phosphate - Reduced [endoplasmic_reticulum] + Oxygen [endoplasmic_reticulum] + 0.131597 prot_Q9JMA7 [cytoplasm] + simvastatin lactone form [endoplasmic_reticulum] -> 6'-exomethylene-simvastatin-lactone form [endoplasmic_reticulum] + 2 Water [endoplasmic_reticulum] + Nicotinamide Adenine Dinucleotide Phosphate [endoplasmic_reticulum] | several | - | Cyp3a41a | -
SMVitr (reversible) | simvastatin lactone form [endoplasmic_reticulum] -> simvastatin lactone form [cytoplasm] | several | - | - | -
Efflux of simvastatin by P-gp from the enterocytes into lumen | Adenosine Triphosphate [cytoplasm] + Water [cytoplasm] + 0.674626 prot_A0A0G2JF49 [cytoplasm] + simvastatin lactone form [cytoplasm] -> Adenosine Diphosphate [cytoplasm] + Proton [cytoplasm] + Orthophosphate [cytoplasm] + simvastatin lactone form [extracellular] | several | - | Abcb1b | -
Uptake of simvastatin by enterocytes | simvastatin lactone form [extracellular] -> simvastatin lactone form [cytoplasm] | several | - | - | -
Uptake of simvastatin by enterocytes (reversible) | simvastatin lactone form [cytoplasm] -> simvastatin lactone form [extracellular] | several | - | - | -
Glucuronidation of the open acid form of simvastatin | 0.0116487 prot_Q63886 [cytoplasm] + simvastatin dihydroxy acid form [endoplasmic_reticulum] + Uridine-5'-Diphosphate-Glucuronate [endoplasmic_reticulum] -> simvastatin-acyl-glucuronide [endoplasmic_reticulum] + Uridine Diphosphate [endoplasmic_reticulum] | several | - | Ugt1a1 | -
Beta-glucuronidation of simvastatin-acyl-glucuronide to simvastatin dihydroxy acid form | Water [endoplasmic_reticulum] + 0.103049 prot_P12265 [cytoplasm] + simvastatin-acyl-glucuronide [endoplasmic_reticulum] -> D-Glucuronate [endoplasmic_reticulum] + Proton [endoplasmic_reticulum] + simvastatin dihydroxy acid form [endoplasmic_reticulum] | several | - | Gusb | -
Glucuronidation of the open acid form of simvastatin | 0.0116948 prot_P70691 [cytoplasm] + simvastatin dihydroxy acid form [endoplasmic_reticulum] + Uridine-5'-Diphosphate-Glucuronate [endoplasmic_reticulum] -> simvastatin-acyl-glucuronide [endoplasmic_reticulum] + Uridine Diphosphate [endoplasmic_reticulum] | several | - | Ugt1a2 | -
Spontaneous conversion of glucuronide to lactone form of simvastatin | 0.915963 prot_standard [cytoplasm] + simvastatin-acyl-glucuronide [endoplasmic_reticulum] -> D-Glucuronate [endoplasmic_reticulum] + simvastatin lactone form [endoplasmic_reticulum] | several | - | - | -
Efflux of rosuvastatin by BCRP from the enterocytes into lumen | Adenosine Triphosphate [cytoplasm] + Water [cytoplasm] + 1.23715 prot_A0A0N4SWA2 [cytoplasm] + rosuvastatin [cytoplasm] -> Adenosine Diphosphate [cytoplasm] + Proton [cytoplasm] + Orthophosphate [cytoplasm] + rosuvastatin [extracellular] | several | - | Abcg2 | -
Exit of rosuvastatin into hepatic vein (reversible) | rosuvastatin [extracellular] -> rosuvastatin [cytoplasm] | several | - | - | -
RSVitr | rosuvastatin [cytoplasm] -> rosuvastatin [endoplasmic_reticulum] | several | - | - | -
Glucuronidation of rosuvastatin in hepatocytes | 0.915963 prot_standard [cytoplasm] + rosuvastatin [endoplasmic_reticulum] + 2 Uridine-5'-Diphosphate-Glucuronate [endoplasmic_reticulum] -> rosuvastatin-glucuronide [endoplasmic_reticulum] + 2 Uridine Diphosphate [endoplasmic_reticulum] | several | - | - | -
Spontaneous conversion to rosuvastatin-5S-lactone in hepatocytes | 0.915963 prot_standard [cytoplasm] + rosuvastatin-glucuronide [endoplasmic_reticulum] -> 2 D-Glucuronate [endoplasmic_reticulum] + rosuvastatin-5S-lactone [endoplasmic_reticulum] | several | - | - | -
RSVLACitr (reversible) | rosuvastatin-5S-lactone [endoplasmic_reticulum] -> rosuvastatin-5S-lactone [cytoplasm] | several | - | - | -
RSVLACitr | rosuvastatin-5S-lactone [cytoplasm] -> rosuvastatin-5S-lactone [endoplasmic_reticulum] | several | - | - | -
Efflux of rosuvastatin-5S-lactone into bile | Adenosine Triphosphate [cytoplasm] + Water [cytoplasm] + 0.694844 prot_A0A0N4SWA2 [cytoplasm] + rosuvastatin-5S-lactone [cytoplasm] -> Adenosine Diphosphate [cytoplasm] + Proton [cytoplasm] + Orthophosphate [cytoplasm] + rosuvastatin-5S-lactone [extracellular] | several | - | Abcg2 | -
Conversion of lactone to open acid form of rosuvastatin | 2 Water + 1.55739 prot_Q99JS7 + rosuvastatin-5S-lactone -> 2 Proton + rosuvastatin | cytoplasm | - | Pon3 | -
Exit of rosuvastatin into hepatic vein | rosuvastatin [cytoplasm] -> rosuvastatin [extracellular] | several | - | - | -
Beta-glucuronidase of rosuvastatin-glucuronide in hepatocytes | 2 Water [endoplasmic_reticulum] + 0.915963 prot_standard [cytoplasm] + rosuvastatin-glucuronide [endoplasmic_reticulum] -> 2 D-Glucuronate [endoplasmic_reticulum] + 2 Proton [endoplasmic_reticulum] + rosuvastatin [endoplasmic_reticulum] | several | - | - | -
RSVitr (reversible) | rosuvastatin [endoplasmic_reticulum] -> rosuvastatin [cytoplasm] | several | - | - | -
Isomerization of pravastatin to 3-alpha-iso-pravastatin in hepatocytes | 0.915963 prot_standard + pravastatin -> 3-alpha-iso-pravastatin | cytoplasm | - | - | -
Isomerization of pravastatin to 6-epi-pravastatin in hepatocytes | 0.915963 prot_standard + pravastatin -> 6-epipravastatin | cytoplasm | - | - | -
Pravastatin efflux into lumen for excretion into feces | Adenosine Triphosphate [cytoplasm] + Water [cytoplasm] + 8.18952 prot_Q9JL42 [cytoplasm] + pravastatin [cytoplasm] -> Adenosine Diphosphate [cytoplasm] + Proton [cytoplasm] + Orthophosphate [cytoplasm] + pravastatin [extracellular] | several | - | Abcc2 | -
Uptake of pravastatin by enterocytes via proton coupled mechanism | Proton [extracellular] + pravastatin [extracellular] -> Proton [cytoplasm] + pravastatin [cytoplasm] | several | - | - | -
Pravastatin efflux into lumen for excretion into feces | Adenosine Triphosphate [cytoplasm] + Water [cytoplasm] + 3.24758 prot_A0A0N4SWA2 [cytoplasm] + pravastatin [cytoplasm] -> Adenosine Diphosphate [cytoplasm] + Proton [cytoplasm] + Orthophosphate [cytoplasm] + pravastatin [extracellular] | several | - | Abcg2 | -
Pravastatin exit into portal blood (reversible) | pravastatin [extracellular] -> pravastatin [cytoplasm] | several | - | - | -
Uptake of pravastatin by enterocytes via proton coupled mechanism (reversible) | Proton [cytoplasm] + pravastatin [cytoplasm] -> Proton [extracellular] + pravastatin [extracellular] | several | - | - | -
PVSitr | pravastatin [cytoplasm] -> pravastatin [endoplasmic_reticulum] | several | - | - | -
Conversion of pravastatin to 3-alpha-5-beta-dihydroxy pravastatin in entercoytes | Proton [endoplasmic_reticulum] + 2 Nicotinamide Adenine Dinucleotide Phosphate - Reduced [endoplasmic_reticulum] + 2 Oxygen [endoplasmic_reticulum] + 0.13059 prot_D3Z707 [cytoplasm] + pravastatin [endoplasmic_reticulum] -> 3'-alpha,5'beta-dihydroxy-pravastatin / 3'-alpha5'beta6'beta-trihydroxy pravastatin [endoplasmic_reticulum] + 2 Water [endoplasmic_reticulum] + 2 Nicotinamide Adenine Dinucleotide Phosphate [endoplasmic_reticulum] | several | - | Cyp3a25 | -
Conversion of pravastatin to 3-alpha-5-beta-dihydroxy pravastatin in entercoytes | Proton [endoplasmic_reticulum] + 2 Nicotinamide Adenine Dinucleotide Phosphate - Reduced [endoplasmic_reticulum] + 2 Oxygen [endoplasmic_reticulum] + 0.526455 prot_Q3UW87 [cytoplasm] + pravastatin [endoplasmic_reticulum] -> 3'-alpha,5'beta-dihydroxy-pravastatin / 3'-alpha5'beta6'beta-trihydroxy pravastatin [endoplasmic_reticulum] + 2 Water [endoplasmic_reticulum] + 2 Nicotinamide Adenine Dinucleotide Phosphate [endoplasmic_reticulum] | several | - | Cyp3a13 | -
Conversion of pravastatin to 3-alpha-5-beta-dihydroxy pravastatin in entercoytes | Proton [endoplasmic_reticulum] + 2 Nicotinamide Adenine Dinucleotide Phosphate - Reduced [endoplasmic_reticulum] + 2 Oxygen [endoplasmic_reticulum] + 0.357375 prot_Q2KHL4 [cytoplasm] + pravastatin [endoplasmic_reticulum] -> 3'-alpha,5'beta-dihydroxy-pravastatin / 3'-alpha5'beta6'beta-trihydroxy pravastatin [endoplasmic_reticulum] + 2 Water [endoplasmic_reticulum] + 2 Nicotinamide Adenine Dinucleotide Phosphate [endoplasmic_reticulum] | several | - | Cyp3a16 | -
Conversion of pravastatin to 3-alpha-5-beta-dihydroxy pravastatin in entercoytes | Proton [endoplasmic_reticulum] + 2 Nicotinamide Adenine Dinucleotide Phosphate - Reduced [endoplasmic_reticulum] + 2 Oxygen [endoplasmic_reticulum] + 3.34191 prot_Q9EQW4 [cytoplasm] + pravastatin [endoplasmic_reticulum] -> 3'-alpha,5'beta-dihydroxy-pravastatin / 3'-alpha5'beta6'beta-trihydroxy pravastatin [endoplasmic_reticulum] + 2 Water [endoplasmic_reticulum] + 2 Nicotinamide Adenine Dinucleotide Phosphate [endoplasmic_reticulum] | several | - | Cyp3a44 | -
Conversion of pravastatin to 3-alpha-5-beta-dihydroxy pravastatin in entercoytes | Proton [endoplasmic_reticulum] + 2 Nicotinamide Adenine Dinucleotide Phosphate - Reduced [endoplasmic_reticulum] + 2 Oxygen [endoplasmic_reticulum] + 0.304686 prot_Q3UEN8 [cytoplasm] + pravastatin [endoplasmic_reticulum] -> 3'-alpha,5'beta-dihydroxy-pravastatin / 3'-alpha5'beta6'beta-trihydroxy pravastatin [endoplasmic_reticulum] + 2 Water [endoplasmic_reticulum] + 2 Nicotinamide Adenine Dinucleotide Phosphate [endoplasmic_reticulum] | several | - | Cyp3a11 | -
Conversion of pravastatin to 3-alpha-5-beta-dihydroxy pravastatin in entercoytes | Proton [endoplasmic_reticulum] + 2 Nicotinamide Adenine Dinucleotide Phosphate - Reduced [endoplasmic_reticulum] + 2 Oxygen [endoplasmic_reticulum] + 0.228801 prot_A0A0G2JE14 [cytoplasm] + pravastatin [endoplasmic_reticulum] -> 3'-alpha,5'beta-dihydroxy-pravastatin / 3'-alpha5'beta6'beta-trihydroxy pravastatin [endoplasmic_reticulum] + 2 Water [endoplasmic_reticulum] + 2 Nicotinamide Adenine Dinucleotide Phosphate [endoplasmic_reticulum] | several | - | Cyp3a59 | -
Conversion of pravastatin to 3-alpha-5-beta-dihydroxy pravastatin in entercoytes | Proton [endoplasmic_reticulum] + 2 Nicotinamide Adenine Dinucleotide Phosphate - Reduced [endoplasmic_reticulum] + 2 Oxygen [endoplasmic_reticulum] + 1.23229 prot_D3YYZ0 [cytoplasm] + pravastatin [endoplasmic_reticulum] -> 3'-alpha,5'beta-dihydroxy-pravastatin / 3'-alpha5'beta6'beta-trihydroxy pravastatin [endoplasmic_reticulum] + 2 Water [endoplasmic_reticulum] + 2 Nicotinamide Adenine Dinucleotide Phosphate [endoplasmic_reticulum] | several | - | Cyp3a57 | -
Conversion of pravastatin to 3-alpha-5-beta-dihydroxy pravastatin in entercoytes | Proton [endoplasmic_reticulum] + 2 Nicotinamide Adenine Dinucleotide Phosphate - Reduced [endoplasmic_reticulum] + 2 Oxygen [endoplasmic_reticulum] + 0.224103 prot_Q9JMA7 [cytoplasm] + pravastatin [endoplasmic_reticulum] -> 3'-alpha,5'beta-dihydroxy-pravastatin / 3'-alpha5'beta6'beta-trihydroxy pravastatin [endoplasmic_reticulum] + 2 Water [endoplasmic_reticulum] + 2 Nicotinamide Adenine Dinucleotide Phosphate [endoplasmic_reticulum] | several | - | Cyp3a41b | -
Oxidation of pravastatin to 3-hydroxy pravastatin in hepatocytes | Proton [endoplasmic_reticulum] + Nicotinamide Adenine Dinucleotide Phosphate - Reduced [endoplasmic_reticulum] + Oxygen [endoplasmic_reticulum] + 0.13059 prot_D3Z707 [cytoplasm] + pravastatin [endoplasmic_reticulum] -> 3'-S-hydroxy-pravastatin [endoplasmic_reticulum] + Water [endoplasmic_reticulum] + Nicotinamide Adenine Dinucleotide Phosphate [endoplasmic_reticulum] | several | - | Cyp3a25 | -
Oxidation of pravastatin to 3-hydroxy pravastatin in hepatocytes | Proton [endoplasmic_reticulum] + Nicotinamide Adenine Dinucleotide Phosphate - Reduced [endoplasmic_reticulum] + Oxygen [endoplasmic_reticulum] + 86.0407 prot_Q99N16 [cytoplasm] + pravastatin [endoplasmic_reticulum] -> 3'-S-hydroxy-pravastatin [endoplasmic_reticulum] + Water [endoplasmic_reticulum] + Nicotinamide Adenine Dinucleotide Phosphate [endoplasmic_reticulum] | several | - | Cyp4f18 | -
Oxidation of pravastatin to 3-hydroxy pravastatin in hepatocytes | Proton [endoplasmic_reticulum] + Nicotinamide Adenine Dinucleotide Phosphate - Reduced [endoplasmic_reticulum] + Oxygen [endoplasmic_reticulum] + 0.526455 prot_Q3UW87 [cytoplasm] + pravastatin [endoplasmic_reticulum] -> 3'-S-hydroxy-pravastatin [endoplasmic_reticulum] + Water [endoplasmic_reticulum] + Nicotinamide Adenine Dinucleotide Phosphate [endoplasmic_reticulum] | several | - | Cyp3a13 | -
Oxidation of pravastatin to 3-hydroxy pravastatin in hepatocytes | Proton [endoplasmic_reticulum] + Nicotinamide Adenine Dinucleotide Phosphate - Reduced [endoplasmic_reticulum] + Oxygen [endoplasmic_reticulum] + 0.357375 prot_Q2KHL4 [cytoplasm] + pravastatin [endoplasmic_reticulum] -> 3'-S-hydroxy-pravastatin [endoplasmic_reticulum] + Water [endoplasmic_reticulum] + Nicotinamide Adenine Dinucleotide Phosphate [endoplasmic_reticulum] | several | - | Cyp3a16 | -
Oxidation of pravastatin to 3-hydroxy pravastatin in hepatocytes | Proton [endoplasmic_reticulum] + Nicotinamide Adenine Dinucleotide Phosphate - Reduced [endoplasmic_reticulum] + Oxygen [endoplasmic_reticulum] + 3.34191 prot_Q9EQW4 [cytoplasm] + pravastatin [endoplasmic_reticulum] -> 3'-S-hydroxy-pravastatin [endoplasmic_reticulum] + Water [endoplasmic_reticulum] + Nicotinamide Adenine Dinucleotide Phosphate [endoplasmic_reticulum] | several | - | Cyp3a44 | -
Oxidation of pravastatin to 3-hydroxy pravastatin in hepatocytes | Proton [endoplasmic_reticulum] + Nicotinamide Adenine Dinucleotide Phosphate - Reduced [endoplasmic_reticulum] + Oxygen [endoplasmic_reticulum] + 0.304686 prot_Q3UEN8 [cytoplasm] + pravastatin [endoplasmic_reticulum] -> 3'-S-hydroxy-pravastatin [endoplasmic_reticulum] + Water [endoplasmic_reticulum] + Nicotinamide Adenine Dinucleotide Phosphate [endoplasmic_reticulum] | several | - | Cyp3a11 | -
Oxidation of pravastatin to 3-hydroxy pravastatin in hepatocytes | Proton [endoplasmic_reticulum] + Nicotinamide Adenine Dinucleotide Phosphate - Reduced [endoplasmic_reticulum] + Oxygen [endoplasmic_reticulum] + 0.228801 prot_A0A0G2JE14 [cytoplasm] + pravastatin [endoplasmic_reticulum] -> 3'-S-hydroxy-pravastatin [endoplasmic_reticulum] + Water [endoplasmic_reticulum] + Nicotinamide Adenine Dinucleotide Phosphate [endoplasmic_reticulum] | several | - | Cyp3a59 | -
Oxidation of pravastatin to 3-hydroxy pravastatin in hepatocytes | Proton [endoplasmic_reticulum] + Nicotinamide Adenine Dinucleotide Phosphate - Reduced [endoplasmic_reticulum] + Oxygen [endoplasmic_reticulum] + 1.23229 prot_D3YYZ0 [cytoplasm] + pravastatin [endoplasmic_reticulum] -> 3'-S-hydroxy-pravastatin [endoplasmic_reticulum] + Water [endoplasmic_reticulum] + Nicotinamide Adenine Dinucleotide Phosphate [endoplasmic_reticulum] | several | - | Cyp3a57 | -
Oxidation of pravastatin to 3-hydroxy pravastatin in hepatocytes | Proton [endoplasmic_reticulum] + Nicotinamide Adenine Dinucleotide Phosphate - Reduced [endoplasmic_reticulum] + Oxygen [endoplasmic_reticulum] + 0.224103 prot_Q9JMA7 [cytoplasm] + pravastatin [endoplasmic_reticulum] -> 3'-S-hydroxy-pravastatin [endoplasmic_reticulum] + Water [endoplasmic_reticulum] + Nicotinamide Adenine Dinucleotide Phosphate [endoplasmic_reticulum] | several | - | Cyp3a41b | -
Oxidation of pravastatin to 3-hydroxy pravastatin in hepatocytes | Proton [endoplasmic_reticulum] + Nicotinamide Adenine Dinucleotide Phosphate - Reduced [endoplasmic_reticulum] + Oxygen [endoplasmic_reticulum] + 38.9534 prot_Q99N19 [cytoplasm] + pravastatin [endoplasmic_reticulum] -> 3'-S-hydroxy-pravastatin [endoplasmic_reticulum] + Water [endoplasmic_reticulum] + Nicotinamide Adenine Dinucleotide Phosphate [endoplasmic_reticulum] | several | - | Cyp4f13 | -
Glucuronidation of pravastatin in hepatocytes | 0.915963 prot_standard [cytoplasm] + pravastatin [endoplasmic_reticulum] + Uridine-5'-Diphosphate-Glucuronate [endoplasmic_reticulum] -> Proton [endoplasmic_reticulum] + pravastatin glucuronide [endoplasmic_reticulum] + Uridine Diphosphate [endoplasmic_reticulum] | several | - | - | -
PVSGLUCitr | pravastatin glucuronide [endoplasmic_reticulum] -> pravastatin glucuronide [cytoplasm] | several | - | - | -
PVSGLUCitr (reversible) | pravastatin glucuronide [cytoplasm] -> pravastatin glucuronide [endoplasmic_reticulum] | several | - | - | -
Efflux of pravastatin glucuronide into bile | Adenosine Triphosphate [cytoplasm] + Water [cytoplasm] + 10.0781 prot_Q9JL42 [cytoplasm] + pravastatin glucuronide [cytoplasm] -> Adenosine Diphosphate [cytoplasm] + Proton [cytoplasm] + Orthophosphate [cytoplasm] + pravastatin glucuronide [extracellular] | several | - | Abcc2 | -
Exit of pravastatin glucuronide into hepatic vein (reversible) | pravastatin glucuronide [extracellular] -> pravastatin glucuronide [cytoplasm] | several | - | - | -
Efflux of pravastatin glucuronide into bile | Adenosine Triphosphate [cytoplasm] + Water [cytoplasm] + 4.48543 prot_A0A0N4SWA2 [cytoplasm] + pravastatin glucuronide [cytoplasm] -> Adenosine Diphosphate [cytoplasm] + Proton [cytoplasm] + Orthophosphate [cytoplasm] + pravastatin glucuronide [extracellular] | several | - | Abcg2 | -
Efflux of pravastatin glucuronide into bile | Adenosine Triphosphate [cytoplasm] + Water [cytoplasm] + 868.621 prot_Q9JL39 [cytoplasm] + pravastatin glucuronide [cytoplasm] -> Adenosine Diphosphate [cytoplasm] + Proton [cytoplasm] + Orthophosphate [cytoplasm] + pravastatin glucuronide [extracellular] | several | - | Abcb11 | -
Exit of pravastatin glucuronide into hepatic vein | pravastatin glucuronide [cytoplasm] -> pravastatin glucuronide [extracellular] | several | - | - | -
PVSitr (reversible) | pravastatin [endoplasmic_reticulum] -> pravastatin [cytoplasm] | several | - | - | -
Pravastatin exit into portal blood | pravastatin [cytoplasm] -> pravastatin [extracellular] | several | - | - | -
Formation of triol metabolite of pravastatin in hepatocytes | 2 Proton [endoplasmic_reticulum] + 2 Nicotinamide Adenine Dinucleotide Phosphate - Reduced [endoplasmic_reticulum] + 2 Oxygen [endoplasmic_reticulum] + 0.13059 prot_D3Z707 [cytoplasm] + pravastatin [endoplasmic_reticulum] -> Hydrogen Peroxide [endoplasmic_reticulum] + 2 Nicotinamide Adenine Dinucleotide Phosphate [endoplasmic_reticulum] + triol metabolite of pravastatin [endoplasmic_reticulum] | several | - | Cyp3a25 | -
Oxidation of triol metabolite to 3-keto-5,6,-dihydroxy-pravastatin in hepatocytes | Proton [endoplasmic_reticulum] + Nicotinamide Adenine Dinucleotide Phosphate - Reduced [endoplasmic_reticulum] + Oxygen [endoplasmic_reticulum] + 0.13059 prot_D3Z707 [cytoplasm] + triol metabolite of pravastatin [endoplasmic_reticulum] -> 3-keto-5,6,-dihydroxy-pravastatin [endoplasmic_reticulum] + 2 Water [endoplasmic_reticulum] + Nicotinamide Adenine Dinucleotide Phosphate [endoplasmic_reticulum] | several | - | Cyp3a25 | -
56DHPVSitr | 3-keto-5,6,-dihydroxy-pravastatin [endoplasmic_reticulum] -> 3-keto-5,6,-dihydroxy-pravastatin [cytoplasm] | several | - | - | -
56DHPVSitr (reversible) | 3-keto-5,6,-dihydroxy-pravastatin [cytoplasm] -> 3-keto-5,6,-dihydroxy-pravastatin [endoplasmic_reticulum] | several | - | - | -
Efflux of 3-keto-5,6,-dihydroxy-pravastatin into bile | 3-keto-5,6,-dihydroxy-pravastatin [cytoplasm] + Adenosine Triphosphate [cytoplasm] + Water [cytoplasm] + 0.314753 prot_Q9JL42 [cytoplasm] -> 3-keto-5,6,-dihydroxy-pravastatin [extracellular] + Adenosine Diphosphate [cytoplasm] + Proton [cytoplasm] + Orthophosphate [cytoplasm] | several | - | Abcc2 | -
Exit of 3-keto-5,6,-dihydroxy-pravastatin into hepatic vein (reversible) | 3-keto-5,6,-dihydroxy-pravastatin [extracellular] -> 3-keto-5,6,-dihydroxy-pravastatin [cytoplasm] | several | - | - | -
Efflux of 3-keto-5,6,-dihydroxy-pravastatin into bile | 3-keto-5,6,-dihydroxy-pravastatin [cytoplasm] + Adenosine Triphosphate [cytoplasm] + Water [cytoplasm] + 0.522656 prot_A0A0N4SWA2 [cytoplasm] -> 3-keto-5,6,-dihydroxy-pravastatin [extracellular] + Adenosine Diphosphate [cytoplasm] + Proton [cytoplasm] + Orthophosphate [cytoplasm] | several | - | Abcg2 | -
Efflux of 3-keto-5,6,-dihydroxy-pravastatin into bile | 3-keto-5,6,-dihydroxy-pravastatin [cytoplasm] + Adenosine Triphosphate [cytoplasm] + Water [cytoplasm] + 0.253623 prot_Q9JL39 [cytoplasm] -> 3-keto-5,6,-dihydroxy-pravastatin [extracellular] + Adenosine Diphosphate [cytoplasm] + Proton [cytoplasm] + Orthophosphate [cytoplasm] | several | - | Abcb11 | -
Exit of 3-keto-5,6,-dihydroxy-pravastatin into hepatic vein | 3-keto-5,6,-dihydroxy-pravastatin [cytoplasm] -> 3-keto-5,6,-dihydroxy-pravastatin [extracellular] | several | - | - | -
Oxidation of triol metabolite to 3-keto-5,6,-dihydroxy-pravastatin in hepatocytes | Proton [endoplasmic_reticulum] + Nicotinamide Adenine Dinucleotide Phosphate - Reduced [endoplasmic_reticulum] + Oxygen [endoplasmic_reticulum] + 0.526455 prot_Q3UW87 [cytoplasm] + triol metabolite of pravastatin [endoplasmic_reticulum] -> 3-keto-5,6,-dihydroxy-pravastatin [endoplasmic_reticulum] + 2 Water [endoplasmic_reticulum] + Nicotinamide Adenine Dinucleotide Phosphate [endoplasmic_reticulum] | several | - | Cyp3a13 | -
Oxidation of triol metabolite to 3-keto-5,6,-dihydroxy-pravastatin in hepatocytes | Proton [endoplasmic_reticulum] + Nicotinamide Adenine Dinucleotide Phosphate - Reduced [endoplasmic_reticulum] + Oxygen [endoplasmic_reticulum] + 0.357375 prot_Q2KHL4 [cytoplasm] + triol metabolite of pravastatin [endoplasmic_reticulum] -> 3-keto-5,6,-dihydroxy-pravastatin [endoplasmic_reticulum] + 2 Water [endoplasmic_reticulum] + Nicotinamide Adenine Dinucleotide Phosphate [endoplasmic_reticulum] | several | - | Cyp3a16 | -
Oxidation of triol metabolite to 3-keto-5,6,-dihydroxy-pravastatin in hepatocytes | Proton [endoplasmic_reticulum] + Nicotinamide Adenine Dinucleotide Phosphate - Reduced [endoplasmic_reticulum] + Oxygen [endoplasmic_reticulum] + 3.34191 prot_Q9EQW4 [cytoplasm] + triol metabolite of pravastatin [endoplasmic_reticulum] -> 3-keto-5,6,-dihydroxy-pravastatin [endoplasmic_reticulum] + 2 Water [endoplasmic_reticulum] + Nicotinamide Adenine Dinucleotide Phosphate [endoplasmic_reticulum] | several | - | Cyp3a44 | -
Oxidation of triol metabolite to 3-keto-5,6,-dihydroxy-pravastatin in hepatocytes | Proton [endoplasmic_reticulum] + Nicotinamide Adenine Dinucleotide Phosphate - Reduced [endoplasmic_reticulum] + Oxygen [endoplasmic_reticulum] + 0.304686 prot_Q3UEN8 [cytoplasm] + triol metabolite of pravastatin [endoplasmic_reticulum] -> 3-keto-5,6,-dihydroxy-pravastatin [endoplasmic_reticulum] + 2 Water [endoplasmic_reticulum] + Nicotinamide Adenine Dinucleotide Phosphate [endoplasmic_reticulum] | several | - | Cyp3a11 | -
Oxidation of triol metabolite to 3-keto-5,6,-dihydroxy-pravastatin in hepatocytes | Proton [endoplasmic_reticulum] + Nicotinamide Adenine Dinucleotide Phosphate - Reduced [endoplasmic_reticulum] + Oxygen [endoplasmic_reticulum] + 0.228801 prot_A0A0G2JE14 [cytoplasm] + triol metabolite of pravastatin [endoplasmic_reticulum] -> 3-keto-5,6,-dihydroxy-pravastatin [endoplasmic_reticulum] + 2 Water [endoplasmic_reticulum] + Nicotinamide Adenine Dinucleotide Phosphate [endoplasmic_reticulum] | several | - | Cyp3a59 | -
Oxidation of triol metabolite to 3-keto-5,6,-dihydroxy-pravastatin in hepatocytes | Proton [endoplasmic_reticulum] + Nicotinamide Adenine Dinucleotide Phosphate - Reduced [endoplasmic_reticulum] + Oxygen [endoplasmic_reticulum] + 1.23229 prot_D3YYZ0 [cytoplasm] + triol metabolite of pravastatin [endoplasmic_reticulum] -> 3-keto-5,6,-dihydroxy-pravastatin [endoplasmic_reticulum] + 2 Water [endoplasmic_reticulum] + Nicotinamide Adenine Dinucleotide Phosphate [endoplasmic_reticulum] | several | - | Cyp3a57 | -
Oxidation of triol metabolite to 3-keto-5,6,-dihydroxy-pravastatin in hepatocytes | Proton [endoplasmic_reticulum] + Nicotinamide Adenine Dinucleotide Phosphate - Reduced [endoplasmic_reticulum] + Oxygen [endoplasmic_reticulum] + 0.224103 prot_Q9JMA7 [cytoplasm] + triol metabolite of pravastatin [endoplasmic_reticulum] -> 3-keto-5,6,-dihydroxy-pravastatin [endoplasmic_reticulum] + 2 Water [endoplasmic_reticulum] + Nicotinamide Adenine Dinucleotide Phosphate [endoplasmic_reticulum] | several | - | Cyp3a41b | -
TRIPVSitr | triol metabolite of pravastatin [endoplasmic_reticulum] -> triol metabolite of pravastatin [cytoplasm] | several | - | - | -
TRIPVSitr (reversible) | triol metabolite of pravastatin [cytoplasm] -> triol metabolite of pravastatin [endoplasmic_reticulum] | several | - | - | -
Efflux of triol metabolite of pravastatin into bile | Adenosine Triphosphate [cytoplasm] + Water [cytoplasm] + 0.314753 prot_Q9JL42 [cytoplasm] + triol metabolite of pravastatin [cytoplasm] -> Adenosine Diphosphate [cytoplasm] + Proton [cytoplasm] + Orthophosphate [cytoplasm] + triol metabolite of pravastatin [extracellular] | several | - | Abcc2 | -
Exit of triol metabolite of pravastatin into hepatic vein (reversible) | triol metabolite of pravastatin [extracellular] -> triol metabolite of pravastatin [cytoplasm] | several | - | - | -
Efflux of triol metabolite of pravastatin into bile | Adenosine Triphosphate [cytoplasm] + Water [cytoplasm] + 0.522656 prot_A0A0N4SWA2 [cytoplasm] + triol metabolite of pravastatin [cytoplasm] -> Adenosine Diphosphate [cytoplasm] + Proton [cytoplasm] + Orthophosphate [cytoplasm] + triol metabolite of pravastatin [extracellular] | several | - | Abcg2 | -
Efflux of triol metabolite of pravastatin into bile | Adenosine Triphosphate [cytoplasm] + Water [cytoplasm] + 0.253623 prot_Q9JL39 [cytoplasm] + triol metabolite of pravastatin [cytoplasm] -> Adenosine Diphosphate [cytoplasm] + Proton [cytoplasm] + Orthophosphate [cytoplasm] + triol metabolite of pravastatin [extracellular] | several | - | Abcb11 | -
Exit of triol metabolite of pravastatin into hepatic vein | triol metabolite of pravastatin [cytoplasm] -> triol metabolite of pravastatin [extracellular] | several | - | - | -
Formation of triol metabolite of pravastatin in hepatocytes | 2 Proton [endoplasmic_reticulum] + 2 Nicotinamide Adenine Dinucleotide Phosphate - Reduced [endoplasmic_reticulum] + 2 Oxygen [endoplasmic_reticulum] + 0.526455 prot_Q3UW87 [cytoplasm] + pravastatin [endoplasmic_reticulum] -> Hydrogen Peroxide [endoplasmic_reticulum] + 2 Nicotinamide Adenine Dinucleotide Phosphate [endoplasmic_reticulum] + triol metabolite of pravastatin [endoplasmic_reticulum] | several | - | Cyp3a13 | -
Formation of triol metabolite of pravastatin in hepatocytes | 2 Proton [endoplasmic_reticulum] + 2 Nicotinamide Adenine Dinucleotide Phosphate - Reduced [endoplasmic_reticulum] + 2 Oxygen [endoplasmic_reticulum] + 0.357375 prot_Q2KHL4 [cytoplasm] + pravastatin [endoplasmic_reticulum] -> Hydrogen Peroxide [endoplasmic_reticulum] + 2 Nicotinamide Adenine Dinucleotide Phosphate [endoplasmic_reticulum] + triol metabolite of pravastatin [endoplasmic_reticulum] | several | - | Cyp3a16 | -
Formation of triol metabolite of pravastatin in hepatocytes | 2 Proton [endoplasmic_reticulum] + 2 Nicotinamide Adenine Dinucleotide Phosphate - Reduced [endoplasmic_reticulum] + 2 Oxygen [endoplasmic_reticulum] + 3.34191 prot_Q9EQW4 [cytoplasm] + pravastatin [endoplasmic_reticulum] -> Hydrogen Peroxide [endoplasmic_reticulum] + 2 Nicotinamide Adenine Dinucleotide Phosphate [endoplasmic_reticulum] + triol metabolite of pravastatin [endoplasmic_reticulum] | several | - | Cyp3a44 | -
Formation of triol metabolite of pravastatin in hepatocytes | 2 Proton [endoplasmic_reticulum] + 2 Nicotinamide Adenine Dinucleotide Phosphate - Reduced [endoplasmic_reticulum] + 2 Oxygen [endoplasmic_reticulum] + 0.304686 prot_Q3UEN8 [cytoplasm] + pravastatin [endoplasmic_reticulum] -> Hydrogen Peroxide [endoplasmic_reticulum] + 2 Nicotinamide Adenine Dinucleotide Phosphate [endoplasmic_reticulum] + triol metabolite of pravastatin [endoplasmic_reticulum] | several | - | Cyp3a11 | -
Formation of triol metabolite of pravastatin in hepatocytes | 2 Proton [endoplasmic_reticulum] + 2 Nicotinamide Adenine Dinucleotide Phosphate - Reduced [endoplasmic_reticulum] + 2 Oxygen [endoplasmic_reticulum] + 0.228801 prot_A0A0G2JE14 [cytoplasm] + pravastatin [endoplasmic_reticulum] -> Hydrogen Peroxide [endoplasmic_reticulum] + 2 Nicotinamide Adenine Dinucleotide Phosphate [endoplasmic_reticulum] + triol metabolite of pravastatin [endoplasmic_reticulum] | several | - | Cyp3a59 | -
Formation of triol metabolite of pravastatin in hepatocytes | 2 Proton [endoplasmic_reticulum] + 2 Nicotinamide Adenine Dinucleotide Phosphate - Reduced [endoplasmic_reticulum] + 2 Oxygen [endoplasmic_reticulum] + 1.23229 prot_D3YYZ0 [cytoplasm] + pravastatin [endoplasmic_reticulum] -> Hydrogen Peroxide [endoplasmic_reticulum] + 2 Nicotinamide Adenine Dinucleotide Phosphate [endoplasmic_reticulum] + triol metabolite of pravastatin [endoplasmic_reticulum] | several | - | Cyp3a57 | -
Formation of triol metabolite of pravastatin in hepatocytes | 2 Proton [endoplasmic_reticulum] + 2 Nicotinamide Adenine Dinucleotide Phosphate - Reduced [endoplasmic_reticulum] + 2 Oxygen [endoplasmic_reticulum] + 0.224103 prot_Q9JMA7 [cytoplasm] + pravastatin [endoplasmic_reticulum] -> Hydrogen Peroxide [endoplasmic_reticulum] + 2 Nicotinamide Adenine Dinucleotide Phosphate [endoplasmic_reticulum] + triol metabolite of pravastatin [endoplasmic_reticulum] | several | - | Cyp3a41b | -
Efflux of pitavastatin by BCRP from the enterocytes into lumen | Adenosine Triphosphate [cytoplasm] + Water [cytoplasm] + 9.2481 prot_A0A0N4SWA2 [cytoplasm] + pitavastatin [cytoplasm] -> Adenosine Diphosphate [cytoplasm] + Proton [cytoplasm] + Orthophosphate [cytoplasm] + pitavastatin [extracellular] | several | - | Abcg2 | -
Efflux of pitavastatin from enterocytes into portal blood (reversible) | pitavastatin [extracellular] -> pitavastatin [cytoplasm] | several | - | - | -
PTVSTitr | pitavastatin [cytoplasm] -> pitavastatin [endoplasmic_reticulum] | several | - | - | -
Glucuronidation of pitavastatin in hepatocytes | 0.0116487 prot_Q63886 [cytoplasm] + pitavastatin [endoplasmic_reticulum] + 2 Uridine-5'-Diphosphate-Glucuronate [endoplasmic_reticulum] -> pitavastatin-glucuronide [endoplasmic_reticulum] + 2 Uridine Diphosphate [endoplasmic_reticulum] | several | - | Ugt1a1 | -
Spontaneous conversion of glucuronide to lactone form of pitavastatin in hepatocytes | 0.915963 prot_standard [cytoplasm] + pitavastatin-glucuronide [endoplasmic_reticulum] -> 2 D-Glucuronate [endoplasmic_reticulum] + pitavastatin-lactone [endoplasmic_reticulum] | several | - | - | -
PTVSTLACitr | pitavastatin-lactone [endoplasmic_reticulum] -> pitavastatin-lactone [cytoplasm] | several | - | - | -
PTVSTLACitr (reversible) | pitavastatin-lactone [cytoplasm] -> pitavastatin-lactone [endoplasmic_reticulum] | several | - | - | -
Hydrolysis of latone to free acid form of pitavastatin in hepatocytes | 2 Water [endoplasmic_reticulum] + 1.55739 prot_Q99JS7 [cytoplasm] + pitavastatin-lactone [endoplasmic_reticulum] -> 2 Proton [endoplasmic_reticulum] + pitavastatin [endoplasmic_reticulum] | several | - | Pon3 | -
Glucuronidation of pitavastatin in hepatocytes | 0.0116948 prot_P70691 [cytoplasm] + pitavastatin [endoplasmic_reticulum] + 2 Uridine-5'-Diphosphate-Glucuronate [endoplasmic_reticulum] -> pitavastatin-glucuronide [endoplasmic_reticulum] + 2 Uridine Diphosphate [endoplasmic_reticulum] | several | - | Ugt1a2 | -
Glucuronidation of pitavastatin in hepatocytes | 0.0117464 prot_Q3UEI8 [cytoplasm] + pitavastatin [endoplasmic_reticulum] + 2 Uridine-5'-Diphosphate-Glucuronate [endoplasmic_reticulum] -> pitavastatin-glucuronide [endoplasmic_reticulum] + 2 Uridine Diphosphate [endoplasmic_reticulum] | several | - | Ugt2b35 | -
Glucuronidation of pitavastatin in hepatocytes | 0.0113713 prot_B7ZP03 [cytoplasm] + pitavastatin [endoplasmic_reticulum] + 2 Uridine-5'-Diphosphate-Glucuronate [endoplasmic_reticulum] -> pitavastatin-glucuronide [endoplasmic_reticulum] + 2 Uridine Diphosphate [endoplasmic_reticulum] | several | - | Ugt2b36 | -
Glucuronidation of pitavastatin in hepatocytes | 0.0116537 prot_B2RT14 [cytoplasm] + pitavastatin [endoplasmic_reticulum] + 2 Uridine-5'-Diphosphate-Glucuronate [endoplasmic_reticulum] -> pitavastatin-glucuronide [endoplasmic_reticulum] + 2 Uridine Diphosphate [endoplasmic_reticulum] | several | - | Ugt1a5 | -
Glucuronidation of pitavastatin in hepatocytes | 0.0035425 prot_D3YZE6 [cytoplasm] + pitavastatin [endoplasmic_reticulum] + 2 Uridine-5'-Diphosphate-Glucuronate [endoplasmic_reticulum] -> pitavastatin-glucuronide [endoplasmic_reticulum] + 2 Uridine Diphosphate [endoplasmic_reticulum] | several | - | Ugt1a6a | -
Glucuronidation of pitavastatin in hepatocytes | 16.8822 prot_D6RH94 [cytoplasm] + pitavastatin [endoplasmic_reticulum] + 2 Uridine-5'-Diphosphate-Glucuronate [endoplasmic_reticulum] -> pitavastatin-glucuronide [endoplasmic_reticulum] + 2 Uridine Diphosphate [endoplasmic_reticulum] | several | - | Ugt1a7c | -
Glucuronidation of pitavastatin in hepatocytes | 0.0117348 prot_K9J7B2 [cytoplasm] + pitavastatin [endoplasmic_reticulum] + 2 Uridine-5'-Diphosphate-Glucuronate [endoplasmic_reticulum] -> pitavastatin-glucuronide [endoplasmic_reticulum] + 2 Uridine Diphosphate [endoplasmic_reticulum] | several | - | Ugt1a6b | -
Oxidation of pitavastatin to pitavastatin-M13 in hepatocytes | Proton [endoplasmic_reticulum] + Nicotinamide Adenine Dinucleotide Phosphate - Reduced [endoplasmic_reticulum] + 2 Oxygen [endoplasmic_reticulum] + 288.067 prot_D6RJ25 [cytoplasm] + pitavastatin [endoplasmic_reticulum] -> Hydrogen Peroxide [endoplasmic_reticulum] + Nicotinamide Adenine Dinucleotide Phosphate [endoplasmic_reticulum] + pitavastatin-M13 [endoplasmic_reticulum] | several | - | Cyp2c66 | -
PTVSTM13itr | pitavastatin-M13 [endoplasmic_reticulum] -> pitavastatin-M13 [cytoplasm] | several | - | - | -
PTVSTM13itr (reversible) | pitavastatin-M13 [cytoplasm] -> pitavastatin-M13 [endoplasmic_reticulum] | several | - | - | -
PTVSTM13te | pitavastatin-M13 [cytoplasm] -> pitavastatin-M13 [extracellular] | several | - | - | -
PTVSTM13te (reversible) | pitavastatin-M13 [extracellular] -> pitavastatin-M13 [cytoplasm] | several | - | - | -
Oxidation of pitavastatin to pitavastatin-M13 in hepatocytes | Proton [endoplasmic_reticulum] + Nicotinamide Adenine Dinucleotide Phosphate - Reduced [endoplasmic_reticulum] + 2 Oxygen [endoplasmic_reticulum] + 0.127567 prot_Q148B1 [cytoplasm] + pitavastatin [endoplasmic_reticulum] -> Hydrogen Peroxide [endoplasmic_reticulum] + Nicotinamide Adenine Dinucleotide Phosphate [endoplasmic_reticulum] + pitavastatin-M13 [endoplasmic_reticulum] | several | - | Cyp2c65 | -
Oxidation of pitavastatin to pitavastatin-M13 in hepatocytes | Proton [endoplasmic_reticulum] + Nicotinamide Adenine Dinucleotide Phosphate - Reduced [endoplasmic_reticulum] + 2 Oxygen [endoplasmic_reticulum] + 0.127608 prot_P56655 [cytoplasm] + pitavastatin [endoplasmic_reticulum] -> Hydrogen Peroxide [endoplasmic_reticulum] + Nicotinamide Adenine Dinucleotide Phosphate [endoplasmic_reticulum] + pitavastatin-M13 [endoplasmic_reticulum] | several | - | Cyp2c38 | -
Oxidation of pitavastatin to pitavastatin-M13 in hepatocytes | Proton [endoplasmic_reticulum] + Nicotinamide Adenine Dinucleotide Phosphate - Reduced [endoplasmic_reticulum] + 2 Oxygen [endoplasmic_reticulum] + 0.126443 prot_Q64458 [cytoplasm] + pitavastatin [endoplasmic_reticulum] -> Hydrogen Peroxide [endoplasmic_reticulum] + Nicotinamide Adenine Dinucleotide Phosphate [endoplasmic_reticulum] + pitavastatin-M13 [endoplasmic_reticulum] | several | - | Cyp2c29 | -
Oxidation of pitavastatin to pitavastatin-M13 in hepatocytes | Proton [endoplasmic_reticulum] + Nicotinamide Adenine Dinucleotide Phosphate - Reduced [endoplasmic_reticulum] + 2 Oxygen [endoplasmic_reticulum] + 0.126695 prot_P56656 [cytoplasm] + pitavastatin [endoplasmic_reticulum] -> Hydrogen Peroxide [endoplasmic_reticulum] + Nicotinamide Adenine Dinucleotide Phosphate [endoplasmic_reticulum] + pitavastatin-M13 [endoplasmic_reticulum] | several | - | Cyp2c39 | -